Listeria_monocytogenes_SLCC_2378 (opencobra/cobratoolbox): Glutathione metabolism
Organism: Listeria monocytogenes
4 reactions and 6 genes.

1. Alanyl Aminopeptidase (Cys-Gly) (AMPTASECG), EC 3.4.11.1, 3.4.11.2, 3.4.11.23
   L-cysteinylglycine + H2O → L-cysteine + Glycine  (cytosol)
   Genes: 879088.6.peg.1375 or 879088.6.peg.1733

2. Gamma-Glutamylcysteine Synthetase (GLUCYS), EC 6.3.2.2
   ATP + L-cysteine + L-glutamate(1-) → ADP + gamma-L-Glutamyl-L-cysteine + H+ + phosphate  (cytosol)
   Genes: 879088.6.peg.2795

3. Glutathione Synthetase (GTHS), EC 6.3.2.3
   ATP + gamma-L-Glutamyl-L-cysteine + Glycine → ADP + Reduced glutathione + H+ + phosphate  (cytosol)
   Genes: 879088.6.peg.2795

4. glutathione disulfide reductase (GTHRD)
   2 Reduced glutathione + NADP+ ⇌ Oxidized glutathione + H+ + NADPH  (cytosol)
   Genes: 879088.6.peg.1454 or 879088.6.peg.930 or 879088.6.peg.929

Genes: 879088.6.peg.1375, 879088.6.peg.1733, 879088.6.peg.2795, 879088.6.peg.1454, 879088.6.peg.930, 879088.6.peg.929